One subsystem of AGORA2 Erysipelotrichaceae nov ERR1022417, a genome-scale metabolic model of Erysipelotrichaceae nov ERR1022417, version 2.01: 29 reactions and 36 genes.

1. 6-phospho-beta-glucosidase, EC 3.2.1.86
   H2O + Salicin 6-phosphate => 2-(Hydroxymethyl)phenol + D-Glucose 6-phosphate  (cytosol)
   Genes: ERR1022417.contigs.RAST.CDS.1023 or ERR1022417.contigs.RAST.CDS.1490 or ERR1022417.contigs.RAST.CDS.1022 or ERR1022417.contigs.RAST.CDS.1512 or ERR1022417.contigs.RAST.CDS.1110 or ERR1022417.contigs.RAST.CDS.2091

2. alpha-D-Glucose 6-phosphate ketol-isomerase, EC 5.3.1.9
   D-Glucose 6-phosphate <=> beta-D-glucose 6-phosphate  (cytosol)
   Genes: ERR1022417.contigs.RAST.CDS.1575 or ERR1022417.contigs.RAST.CDS.2573

3. beta-D-Glucose 6-phosphate ketol-isomerase, EC 5.3.1.9
   beta-D-glucose 6-phosphate <=> D-Fructose 6-phosphate  (cytosol)
   Genes: ERR1022417.contigs.RAST.CDS.1575 or ERR1022417.contigs.RAST.CDS.2573

4. Phosphofructokinase, EC 2.7.1.11
   ATP + D-Fructose 6-phosphate => ADP + D-Fructose 1,6-bisphosphate + H+  (cytosol)
   Genes: ERR1022417.contigs.RAST.CDS.1947

5. Fructose-Bisphosphate Aldolase, EC 4.1.2.13
   D-Fructose 1,6-bisphosphate <=> Dihydroxyacetone phosphate + Glyceraldehyde 3-phosphate  (cytosol)
   Genes: (ERR1022417.contigs.RAST.CDS.1670 or ERR1022417.contigs.RAST.CDS.2106 or ERR1022417.contigs.RAST.CDS.648 or ERR1022417.contigs.RAST.CDS.1669 or ERR1022417.contigs.RAST.CDS.3445) or ERR1022417.contigs.RAST.CDS.2428

6. Triose-Phosphate Isomerase, EC 5.3.1.1
   Dihydroxyacetone phosphate <=> Glyceraldehyde 3-phosphate  (cytosol)
   Genes: ERR1022417.contigs.RAST.CDS.84

7. Glyceraldehyde-3-Phosphate Dehydrogenase, EC 1.2.1.12, 1.2.1.59
   Glyceraldehyde 3-phosphate + NAD+ + phosphate <=> 3-Phospho-D-glyceroyl phosphate + H+ + NADH  (cytosol)
   Genes: ERR1022417.contigs.RAST.CDS.239

8. Phosphoglycerate Kinase, EC 2.7.2.3
   3-Phospho-D-glycerate + ATP <=> 3-Phospho-D-glyceroyl phosphate + ADP  (cytosol)
   Genes: ERR1022417.contigs.RAST.CDS.85

9. Glucose-6-Phosphate Isomerase, EC 5.3.1.9
   D-Glucose 6-phosphate <=> D-Fructose 6-phosphate  (cytosol)
   Genes: ERR1022417.contigs.RAST.CDS.1575 or ERR1022417.contigs.RAST.CDS.2573

10. phosphoglucomutase, EC 5.4.2.2
   beta D-Glucose 1-phosphate <=> beta-D-glucose 6-phosphate  (cytosol)
   Genes: ERR1022417.contigs.RAST.CDS.2157

11. Phosphoglucomutase, EC 5.4.2.2, 5.4.2.5, 5.4.2.8
   D-Glucose 1-phosphate <=> D-Glucose 6-phosphate  (cytosol)

12. Salicin 6 phosphate glucohydrolase, EC 3.2.1.86
   H2O + Salicin 6-phosphate => 2-(Hydroxymethyl)phenol + beta-D-glucose 6-phosphate  (cytosol)
   Genes: ERR1022417.contigs.RAST.CDS.1023 or ERR1022417.contigs.RAST.CDS.1022 or ERR1022417.contigs.RAST.CDS.1490 or ERR1022417.contigs.RAST.CDS.1110 or ERR1022417.contigs.RAST.CDS.1512 or ERR1022417.contigs.RAST.CDS.2091

13. Arbutin 6-phosphate glucohydrolase, EC 3.2.1.86
   Arbutin 6-phosphate + H2O => D-Glucose 6-phosphate + Hydroquinone  (cytosol)
   Genes: ERR1022417.contigs.RAST.CDS.1023 or ERR1022417.contigs.RAST.CDS.1490 or ERR1022417.contigs.RAST.CDS.1022 or ERR1022417.contigs.RAST.CDS.1512 or ERR1022417.contigs.RAST.CDS.1110 or ERR1022417.contigs.RAST.CDS.2091

14. Arbutin 6-phosphate glucohydrolase, EC 3.2.1.86
   Arbutin 6-phosphate + H2O => beta-D-glucose 6-phosphate + Hydroquinone  (cytosol)
   Genes: ERR1022417.contigs.RAST.CDS.2091 or ERR1022417.contigs.RAST.CDS.1512 or ERR1022417.contigs.RAST.CDS.1110 or ERR1022417.contigs.RAST.CDS.1022 or ERR1022417.contigs.RAST.CDS.1490 or ERR1022417.contigs.RAST.CDS.1023

15. alcohol dehydrogenase (ethanol), EC 1.1.1.1, 1.1.1.71
   Ethanol + NAD+ <=> Acetaldehyde + H+ + NADH  (cytosol)
   Genes: ERR1022417.contigs.RAST.CDS.1365 or ERR1022417.contigs.RAST.CDS.2047

16. Aldehyde Dehydrogenase (Acetaldehyde, NAD), EC 1.2.1.3, 1.2.1.5
   Acetaldehyde + H2O + NAD+ => Acetate + 2 H+ + NADH  (cytosol)
   Genes: ERR1022417.contigs.RAST.CDS.1299

17. 6-phospho-beta-glucosidase, EC 3.2.1.86
   6-Phospho-beta-D-glucosyl-(1,4)-D-glucose + H2O => D-Glucose 6-phosphate + D-glucose  (cytosol)
   Genes: ERR1022417.contigs.RAST.CDS.2091 or ERR1022417.contigs.RAST.CDS.1512 or ERR1022417.contigs.RAST.CDS.1110 or ERR1022417.contigs.RAST.CDS.1022 or ERR1022417.contigs.RAST.CDS.1490 or ERR1022417.contigs.RAST.CDS.1023

18. Hexokinase (D-Glucose:ATP), EC 2.7.1.1, 2.7.1.2
   ATP + D-glucose => ADP + D-Glucose 6-phosphate + H+  (cytosol)
   Genes: ERR1022417.contigs.RAST.CDS.1668 or ERR1022417.contigs.RAST.CDS.1943

19. Enolase, EC 4.2.1.11
   D-Glycerate 2-phosphate <=> H2O + Phosphoenolpyruvate  (cytosol)
   Genes: ERR1022417.contigs.RAST.CDS.228

20. Pyruvate Kinase, EC 2.7.1.40
   ADP + H+ + Phosphoenolpyruvate => ATP + Pyruvate  (cytosol)
   Genes: ERR1022417.contigs.RAST.CDS.2568 or ERR1022417.contigs.RAST.CDS.1946

21. L-Lactate Dehydrogenase, EC 1.1.1.27
   L-lactate + NAD+ <=> H+ + NADH + Pyruvate  (cytosol)
   Genes: ERR1022417.contigs.RAST.CDS.676 or ERR1022417.contigs.RAST.CDS.1061

22. Pyruvate,phosphate dikinase., EC 2.7.9.1
   ATP + phosphate + Pyruvate => AMP + H+ + Phosphoenolpyruvate + Diphosphate  (cytosol)
   Genes: ERR1022417.contigs.RAST.CDS.2569

23. fructose-1-phosphate kinase, EC 2.7.1.56
   ATP + D-Fructose 1-phosphate => ADP + D-Fructose 1,6-bisphosphate + H+  (cytosol)
   Genes: ERR1022417.contigs.RAST.CDS.1553 and unknown gene

24. glucose-1-phosphate adenylyltransferase, EC 2.7.7.27
   ATP + D-Glucose 1-phosphate + H+ => ADP alpha-D-glucoside(2-) + Diphosphate  (cytosol)
   Genes: ERR1022417.contigs.RAST.CDS.333 and ERR1022417.contigs.RAST.CDS.332

25. ATPD-glucose 6-phosphotransferase, EC 2.7.1.1
   ATP + beta D-glucose => ADP + beta-D-glucose 6-phosphate + H+  (cytosol)
   Genes: ERR1022417.contigs.RAST.CDS.1668 or ERR1022417.contigs.RAST.CDS.1943

26. pyruvate dehydrogenase (dihydrolipoamide dehydrogenase), EC 1.8.1.4
   dihydrolipoamide + NAD+ => H+ + lipoamide + NADH  (cytosol)
   Genes: ERR1022417.contigs.RAST.CDS.2788

27. Phosphofructokinase, EC 2.7.1.11
   ATP + D-Tagatose 6-phosphate => ADP + H+ + D-Tagatose 1,6-biphosphate  (cytosol)
   Genes: (unknown gene and ERR1022417.contigs.RAST.CDS.1553) or ERR1022417.contigs.RAST.CDS.1947

28. Phosphoglycerate Mutase, EC 5.4.2.1, 5.4.2.11, 5.4.2.12
   D-Glycerate 2-phosphate <=> 3-Phospho-D-glycerate  (cytosol)
   Genes: ERR1022417.contigs.RAST.CDS.500 or ERR1022417.contigs.RAST.CDS.2175

29. D-Glyceraldehyde:NAD+ Oxidoreductase Ec:1.2.1.3
   D-Glyceraldehyde + H2O + NAD+ <=> D-glycerate + 2 H+ + NADH  (cytosol)
   Genes: ERR1022417.contigs.RAST.CDS.1299

Subsystem: Glycolysis/gluconeogenesis